A KEGG organism pathway
Organism: Bacillus wiedmannii (Prokaryotes > Bacteria > Bacilli > Bacillus)
Genes are placed on KEGG's reference pathway by orthology. The organism may not use every step.

Reaction sequence 1
1. Pyruvate => (S)-2-Acetolactate. (S)-2-Acetolactate + CO2 <=> 2 Pyruvate (R00226, EC 2.2.1.6). Catalysed by acetolactate synthase I/II/III large subunit: CT694_04850, ilvB (CT694_07490), ilvB (CT694_09905); acetolactate synthase I/III small subunit: CT694_07495, CT694_09910.
2. (S)-2-Acetolactate <=> 3-Hydroxy-3-methyl-2-oxobutanoic acid (R05071, EC 1.1.1.86). Catalysed by ketol-acid reductoisomerase: CT694_07500, CT694_09915.
3. 3-Hydroxy-3-methyl-2-oxobutanoic acid => (R)-2,3-Dihydroxy-3-methylbutanoate. (R)-2,3-Dihydroxy-3-methylbutanoate + NADP+ <=> 3-Hydroxy-3-methyl-2-oxobutanoic acid + NADPH + H+ (R04440, EC 1.1.1.86). Catalysed by ketol-acid reductoisomerase: CT694_07500, CT694_09915.
- Alternative to steps 2-3: (S)-2-Acetolactate => (R)-2,3-Dihydroxy-3-methylbutanoate. (R)-2,3-Dihydroxy-3-methylbutanoate + NADP+ <=> (S)-2-Acetolactate + NADPH + H+ (R04439, EC 1.1.1.86). Catalysed by ketol-acid reductoisomerase: CT694_07500, CT694_09915.
4. (R)-2,3-Dihydroxy-3-methylbutanoate => 3-Methyl-2-oxobutanoic acid. (R)-2,3-Dihydroxy-3-methylbutanoate <=> 3-Methyl-2-oxobutanoic acid + H2O (R04441, EC 4.2.1.9). Catalysed by dihydroxy-acid dehydratase: ilvD (CT694_09920).
5. 3-Methyl-2-oxobutanoic acid <=> L-Valine. L-Valine + 2-Oxoglutarate <=> 3-Methyl-2-oxobutanoic acid + L-Glutamate (R01214, EC 2.6.1.42). Catalysed by branched-chain amino acid aminotransferase: CT694_07485, CT694_09900.
6. New starting compound: 2-Oxobutanoate => (S)-2-Aceto-2-hydroxybutanoate. Pyruvate + 2-Oxobutanoate <=> (S)-2-Aceto-2-hydroxybutanoate + CO2 (R08648, EC 2.2.1.6). Catalysed by acetolactate synthase I/II/III large subunit: CT694_04850, ilvB; acetolactate synthase I/III small subunit: CT694_07495, CT694_09910.
7. (S)-2-Aceto-2-hydroxybutanoate <=> (R)-3-Hydroxy-3-methyl-2-oxopentanoate (R05069, EC 1.1.1.86). Catalysed by ketol-acid reductoisomerase: CT694_07500, CT694_09915.
8. (R)-3-Hydroxy-3-methyl-2-oxopentanoate => (R)-2,3-Dihydroxy-3-methylpentanoate. (R)-2,3-Dihydroxy-3-methylpentanoate + NADP+ <=> (R)-3-Hydroxy-3-methyl-2-oxopentanoate + NADPH + H+ (R05068, EC 1.1.1.86). Catalysed by ketol-acid reductoisomerase: CT694_07500, CT694_09915.
9. (R)-2,3-Dihydroxy-3-methylpentanoate => (S)-3-Methyl-2-oxopentanoic acid. (R)-2,3-Dihydroxy-3-methylpentanoate <=> (S)-3-Methyl-2-oxopentanoic acid + H2O (R05070, EC 4.2.1.9). Catalysed by dihydroxy-acid dehydratase: ilvD.
10. (S)-3-Methyl-2-oxopentanoic acid <=> L-Isoleucine. L-Isoleucine + 2-Oxoglutarate <=> (S)-3-Methyl-2-oxopentanoic acid + L-Glutamate (R02199, EC 2.6.1.42). Catalysed by branched-chain amino acid aminotransferase: CT694_07485, CT694_09900.

Reaction sequence 2
1. L-Aspartate => 4-Phospho-L-aspartate. ATP + L-Aspartate <=> ADP + 4-Phospho-L-aspartate (R00480, EC 2.7.2.4). Catalysed by aspartate kinase: CT694_09655, CT694_20465.
2. 4-Phospho-L-aspartate => L-Aspartate 4-semialdehyde. L-Aspartate 4-semialdehyde + Orthophosphate + NADP+ <=> 4-Phospho-L-aspartate + NADPH + H+ (R02291, EC 1.2.1.11). Catalysed by aspartate-semialdehyde dehydrogenase: CT694_12805, asd (CT694_20470).
3. L-Aspartate 4-semialdehyde => (2S,4S)-4-Hydroxy-2,3,4,5-tetrahydrodipicolinate. L-Aspartate 4-semialdehyde + Pyruvate <=> (2S,4S)-4-Hydroxy-2,3,4,5-tetrahydrodipicolinate + H2O (R10147, EC 4.3.3.7). Catalysed by 4-hydroxy-tetrahydrodipicolinate synthase: dapA (CT694_15095), CT694_20460.
4. (2S,4S)-4-Hydroxy-2,3,4,5-tetrahydrodipicolinate => 2,3,4,5-Tetrahydrodipicolinate. 2,3,4,5-Tetrahydrodipicolinate + NAD+ + H2O <=> (2S,4S)-4-Hydroxy-2,3,4,5-tetrahydrodipicolinate + NADH + H+ (R04198, EC 1.17.1.8). Catalysed by 4-hydroxy-tetrahydrodipicolinate reductase: CT694_08475. Alternatively: 2,3,4,5-Tetrahydrodipicolinate + NADP+ + H2O <=> (2S,4S)-4-Hydroxy-2,3,4,5-tetrahydrodipicolinate + NADPH + H+ (R04199, EC 1.17.1.8). Catalysed by 4-hydroxy-tetrahydrodipicolinate reductase: CT694_08475.
5. 2,3,4,5-Tetrahydrodipicolinate => N-Acetyl-L-2-amino-6-oxopimelate. 2,3,4,5-Tetrahydrodipicolinate + Acetyl-CoA + H2O <=> N-Acetyl-L-2-amino-6-oxopimelate + CoA (R04364, EC 2.3.1.89). Catalysed by tetrahydrodipicolinate N-acetyltransferase: dapD (CT694_21410).
6. N-Acetyl-L-2-amino-6-oxopimelate => N6-Acetyl-LL-2,6-diaminoheptanedioate. N6-Acetyl-LL-2,6-diaminoheptanedioate + 2-Oxoglutarate <=> N-Acetyl-L-2-amino-6-oxopimelate + L-Glutamate (R04467, EC 2.6.1.-). Catalysed by aminotransferase: CT694_21570.
7. N6-Acetyl-LL-2,6-diaminoheptanedioate => LL-2,6-Diaminoheptanedioate. N6-Acetyl-LL-2,6-diaminoheptanedioate + H2O <=> Acetate + LL-2,6-Diaminoheptanedioate (R02733, EC 3.5.1.47). Catalysed by N-acetyldiaminopimelate deacetylase: CT694_21405.
8. LL-2,6-Diaminoheptanedioate <=> meso-2,6-Diaminoheptanedioate (R02735, EC 5.1.1.7). Catalysed by diaminopimelate epimerase: CT694_26420.
9. meso-2,6-Diaminoheptanedioate => L-Lysine. meso-2,6-Diaminoheptanedioate <=> L-Lysine + CO2 (R00451, EC 4.1.1.20). Catalysed by diaminopimelate decarboxylase: lysA (CT694_07905).

Reaction sequence 3 (genes listed for only part of it)
1. L-Aspartate => 4-Phospho-L-aspartate. Reaction R00480 (CT694_09655, CT694_20465), as in step 1 of reaction sequence 2.
2. 4-Phospho-L-aspartate => L-Aspartate 4-semialdehyde. Reaction R02291 (CT694_12805, asd), as in step 2 of reaction sequence 2.
3. L-Aspartate 4-semialdehyde => L-Homoserine. L-Homoserine + NAD+ <=> L-Aspartate 4-semialdehyde + NADH + H+ (R01773, EC 1.1.1.3). Catalysed by homoserine dehydrogenase: CT694_10745, CT694_13730, CT694_29030. Alternatively: L-Homoserine + NADP+ <=> L-Aspartate 4-semialdehyde + NADPH + H+ (R01775, EC 1.1.1.3). Catalysed by homoserine dehydrogenase: CT694_10745, CT694_13730, CT694_29030.
4. L-Homoserine => O-Succinyl-L-homoserine. Succinyl-CoA + L-Homoserine <=> CoA + O-Succinyl-L-homoserine (R01777, EC 2.3.1.46). Catalysed by homoserine O-acetyltransferase/O-succinyltransferase: CT694_25320; homoserine O-succinyltransferase/O-acetyltransferase: CT694_29035.
5. O-Succinyl-L-homoserine => L-Cystathionine. O-Succinyl-L-homoserine + L-Cysteine <=> L-Cystathionine + Succinate (R03260, EC 2.5.1.48). Catalysed by cystathionine gamma-synthase: CT694_22900.
6. From the product of step 3: L-Homoserine => O-Phospho-L-homoserine. ATP + L-Homoserine <=> ADP + O-Phospho-L-homoserine (R01771, EC 2.7.1.39). Catalysed by homoserine kinase: CT694_10755.
7. O-Phospho-L-homoserine => L-Cystathionine. Reaction R13363. No gene is listed for this step.
8. L-Cystathionine => L-Homocysteine. L-Cystathionine + H2O <=> L-Homocysteine + Ammonia + Pyruvate (R01286, EC 4.4.1.13). Catalysed by cysteine-S-conjugate beta-lyase: CT694_22905; cysteine-S-conjugate beta-lyase: CT694_26260, CT694_33825.
9. L-Homocysteine => L-Methionine. 5-Methyltetrahydrofolate + L-Homocysteine <=> Tetrahydrofolate + L-Methionine (R00946, EC 2.1.1.13). Catalysed by 5-methyltetrahydrofolate--homocysteine methyltransferase: metH (CT694_22890); methionine synthase / methylenetetrahydrofolate reductase (NADH): CT694_22895. Alternatively: 5-Methyltetrahydropteroyltri-L-glutamate + L-Homocysteine <=> Tetrahydropteroyltri-L-glutamate + L-Methionine (R04405, EC 2.1.1.14). Catalysed by 5-methyltetrahydropteroyltriglutamate--homocysteine methyltransferase: CT694_21540.

Reaction sequence 4
1. 5-Phospho-alpha-D-ribose 1-diphosphate => 1-(5-Phospho-D-ribosyl)-ATP. 1-(5-Phospho-D-ribosyl)-ATP + Diphosphate <=> ATP + 5-Phospho-alpha-D-ribose 1-diphosphate (R01071, EC 2.4.2.17). Catalysed by ATP phosphoribosyltransferase: CT694_07530; ATP phosphoribosyltransferase regulatory subunit: CT694_07525.
2. 1-(5-Phospho-D-ribosyl)-ATP => Phosphoribosyl-AMP. 1-(5-Phospho-D-ribosyl)-ATP + H2O <=> Phosphoribosyl-AMP + Diphosphate (R04035, EC 3.6.1.31). Catalysed by phosphoribosyl-ATP pyrophosphohydrolase: hisE (CT694_07565).
3. Phosphoribosyl-AMP => 5-(5-Phospho-D-ribosylaminoformimino)-1-(5-phosphoribosyl)-imidazole-4-carboxamide. Phosphoribosyl-AMP + H2O <=> 5-(5-Phospho-D-ribosylaminoformimino)-1-(5-phosphoribosyl)-imidazole-4-carboxamide (R04037, EC 3.5.4.19). Catalysed by phosphoribosyl-AMP cyclohydrolase: CT694_07560.
4. 5-(5-Phospho-D-ribosylaminoformimino)-1-(5-phosphoribosyl)-imidazole-4-carboxamide <=> N-(5'-Phospho-D-1'-ribulosylformimino)-5-amino-1-(5''-phospho-D-ribosyl)-4-imidazolecarboxamide (R04640, EC 5.3.1.16). Catalysed by phosphoribosylformimino-5-aminoimidazole carboxamide ribotide isomerase: hisA (CT694_07550).
5. N-(5'-Phospho-D-1'-ribulosylformimino)-5-amino-1-(5''-phospho-D-ribosyl)-4-imidazolecarboxamide => D-erythro-1-(Imidazol-4-yl)glycerol 3-phosphate. N-(5'-Phospho-D-1'-ribulosylformimino)-5-amino-1-(5''-phospho-D-ribosyl)-4-imidazolecarboxamide + L-Glutamine <=> D-erythro-1-(Imidazol-4-yl)glycerol 3-phosphate + 1-(5'-Phosphoribosyl)-5-amino-4-imidazolecarboxamide + L-Glutamate (R04558, EC 4.3.2.10). Catalysed by imidazole glycerol-phosphate synthase subunit HisF: CT694_07555; imidazole glycerol-phosphate synthase subunit HisH: hisH (CT694_07545).
6. D-erythro-1-(Imidazol-4-yl)glycerol 3-phosphate => 3-(Imidazol-4-yl)-2-oxopropyl phosphate. D-erythro-1-(Imidazol-4-yl)glycerol 3-phosphate <=> 3-(Imidazol-4-yl)-2-oxopropyl phosphate + H2O (R03457, EC 4.2.1.19). Catalysed by imidazoleglycerol-phosphate dehydratase: CT694_07540.
7. 3-(Imidazol-4-yl)-2-oxopropyl phosphate => L-Histidinol phosphate. L-Histidinol phosphate + 2-Oxoglutarate <=> 3-(Imidazol-4-yl)-2-oxopropyl phosphate + L-Glutamate (R03243, EC 2.6.1.9). Catalysed by histidinol-phosphate aminotransferase: CT694_08400, CT694_15785.
8. L-Histidinol phosphate => L-Histidinol. L-Histidinol phosphate + H2O <=> L-Histidinol + Orthophosphate (R03013, EC 3.1.3.15). Catalysed by histidinol-phosphatase (PHP family): CT694_07570.
9. L-Histidinol => L-Histidinal. L-Histidinol + NAD+ <=> L-Histidinal + NADH + H+ (R03012, EC 1.1.1.23). Catalysed by histidinol dehydrogenase: hisD (CT694_07535).
10. L-Histidinal => L-Histidine. L-Histidinal + H2O + NAD+ <=> L-Histidine + NADH + H+ (R01163, EC 1.1.1.23). Catalysed by histidinol dehydrogenase: hisD.

Reaction sequence 5
1. Phosphoenolpyruvate + D-Erythrose 4-phosphate => 2-Dehydro-3-deoxy-D-arabino-heptonate 7-phosphate. Phosphoenolpyruvate + D-Erythrose 4-phosphate + H2O <=> 2-Dehydro-3-deoxy-D-arabino-heptonate 7-phosphate + Orthophosphate (R01826, EC 2.5.1.54). Catalysed by 3-deoxy-7-phosphoheptulonate synthase / chorismate mutase: CT694_15800, aroF (CT694_31690).
2. 2-Dehydro-3-deoxy-D-arabino-heptonate 7-phosphate => 3-Dehydroquinate. 2-Dehydro-3-deoxy-D-arabino-heptonate 7-phosphate <=> 3-Dehydroquinate + Orthophosphate (R03083, EC 4.2.3.4). Catalysed by 3-dehydroquinate synthase: CT694_08395.
3. 3-Dehydroquinate => 3-Dehydroshikimate. 3-Dehydroquinate <=> 3-Dehydroshikimate + H2O (R03084, EC 4.2.1.10). Catalysed by 3-dehydroquinate dehydratase II: aroQ (CT694_22610).
4. 3-Dehydroshikimate => Shikimate. Shikimate + NADP+ <=> 3-Dehydroshikimate + NADPH + H+ (R02413, EC 1.1.1.25). Catalysed by shikimate dehydrogenase: CT694_23300.
5. Shikimate => Shikimate 3-phosphate. ATP + Shikimate <=> ADP + Shikimate 3-phosphate (R02412, EC 2.7.1.71). Catalysed by shikimate kinase: CT694_22800.
6. Shikimate 3-phosphate => 5-O-(1-Carboxyvinyl)-3-phosphoshikimate. Phosphoenolpyruvate + Shikimate 3-phosphate <=> Orthophosphate + 5-O-(1-Carboxyvinyl)-3-phosphoshikimate (R03460, EC 2.5.1.19). Catalysed by 3-phosphoshikimate 1-carboxyvinyltransferase: aroA (CT694_15775).
7. 5-O-(1-Carboxyvinyl)-3-phosphoshikimate => Chorismate. 5-O-(1-Carboxyvinyl)-3-phosphoshikimate <=> Chorismate + Orthophosphate (R01714, EC 4.2.3.5). Catalysed by chorismate synthase: CT694_08390, CT694_15790.

Reaction sequence 6
1. Glycerone phosphate <=> D-Glyceraldehyde 3-phosphate. D-Glyceraldehyde 3-phosphate <=> Glycerone phosphate (R01015, EC 5.3.1.1). Catalysed by triosephosphate isomerase (TIM): CT694_27635.
2. D-Glyceraldehyde 3-phosphate <=> 3-Phospho-D-glyceroyl phosphate. D-Glyceraldehyde 3-phosphate + Orthophosphate + NAD+ <=> 3-Phospho-D-glyceroyl phosphate + NADH + H+ (R01061, EC 1.2.1.12, 1.2.1.59). Catalysed by glyceraldehyde 3-phosphate dehydrogenase (phosphorylating): gap (CT694_27645); glyceraldehyde-3-phosphate dehydrogenase (NAD(P)+) (phosphorylating): CT694_24480. Alternatively: D-Glyceraldehyde 3-phosphate + Orthophosphate + NADP+ <=> 3-Phospho-D-glyceroyl phosphate + NADPH + H+ (R01063, EC 1.2.1.59). Catalysed by glyceraldehyde-3-phosphate dehydrogenase (NAD(P)+) (phosphorylating): CT694_24480.
3. 3-Phospho-D-glyceroyl phosphate <=> 3-Phospho-D-glycerate. ATP + 3-Phospho-D-glycerate <=> ADP + 3-Phospho-D-glyceroyl phosphate (R01512, EC 2.7.2.3). Catalysed by phosphoglycerate kinase: pgk (CT694_27640).
4. 3-Phospho-D-glycerate <=> 2-Phospho-D-glycerate. 2-Phospho-D-glycerate <=> 3-Phospho-D-glycerate (R01518, EC 5.4.2.11, 5.4.2.12). Catalysed by 2,3-bisphosphoglycerate-dependent phosphoglycerate mutase: CT694_09365, CT694_11240, CT694_13090, CT694_20165, CT694_26580; 2,3-bisphosphoglycerate-independent phosphoglycerate mutase: CT694_27630.
5. 2-Phospho-D-glycerate <=> Phosphoenolpyruvate. 2-Phospho-D-glycerate <=> Phosphoenolpyruvate + H2O (R00658, EC 4.2.1.11). Catalysed by enolase 1/2/3: CT694_27625.
6. Phosphoenolpyruvate => Pyruvate. ATP + Pyruvate <=> ADP + Phosphoenolpyruvate (R00200, EC 2.7.1.40). Catalysed by pyruvate kinase: CT694_17660, pyk (CT694_24565).

Reaction sequence 7
1. Chorismate => Anthranilate. Chorismate + Ammonia <=> Anthranilate + Pyruvate + H2O (R00985, EC 4.1.3.27). Catalysed by anthranilate synthase component I: CT694_06705; anthranilate synthase component II: CT694_06710. Alternatively: Chorismate + L-Glutamine <=> Anthranilate + Pyruvate + L-Glutamate (R00986, EC 4.1.3.27). Catalysed by anthranilate synthase component I: CT694_06705; anthranilate synthase component II: CT694_06710.
2. Anthranilate => N-(5-Phospho-D-ribosyl)anthranilate. N-(5-Phospho-D-ribosyl)anthranilate + Diphosphate <=> Anthranilate + 5-Phospho-alpha-D-ribose 1-diphosphate (R01073, EC 2.4.2.18). Catalysed by anthranilate phosphoribosyltransferase: trpD (CT694_06715).
3. N-(5-Phospho-D-ribosyl)anthranilate <=> 1-(2-Carboxyphenylamino)-1-deoxy-D-ribulose 5-phosphate (R03509, EC 5.3.1.24). Catalysed by phosphoribosylanthranilate isomerase: CT694_06725.
4. 1-(2-Carboxyphenylamino)-1-deoxy-D-ribulose 5-phosphate => Indoleglycerol phosphate. 1-(2-Carboxyphenylamino)-1-deoxy-D-ribulose 5-phosphate <=> Indoleglycerol phosphate + CO2 + H2O (R03508, EC 4.1.1.48). Catalysed by indole-3-glycerol phosphate synthase: CT694_06720.
5. Indoleglycerol phosphate => L-Tryptophan. L-Serine + Indoleglycerol phosphate <=> L-Tryptophan + D-Glyceraldehyde 3-phosphate + H2O (R02722, EC 4.2.1.20). Catalysed by tryptophan synthase alpha chain: CT694_06735; tryptophan synthase beta chain: trpB (CT694_06730).

Reaction sequence 8
1. L-Glutamate => N-Acetyl-L-glutamate. Acetyl-CoA + L-Glutamate <=> CoA + N-Acetyl-L-glutamate (R00259, EC 2.3.1.1). Catalysed by amino-acid N-acetyltransferase: CT694_04690; glutamate N-acetyltransferase / amino-acid N-acetyltransferase: CT694_22240.
2. N-Acetyl-L-glutamate => N-Acetyl-L-glutamate 5-phosphate. ATP + N-Acetyl-L-glutamate <=> ADP + N-Acetyl-L-glutamate 5-phosphate (R02649, EC 2.7.2.8). Catalysed by acetylglutamate kinase: argB (CT694_22235).
3. N-Acetyl-L-glutamate 5-phosphate => N-Acetyl-L-glutamate 5-semialdehyde. N-Acetyl-L-glutamate 5-semialdehyde + Orthophosphate + NADP+ <=> N-Acetyl-L-glutamate 5-phosphate + NADPH + H+ (R03443, EC 1.2.1.38). Catalysed by N-acetyl-gamma-glutamyl-phosphate reductase: CT694_22245.
4. N-Acetyl-L-glutamate 5-semialdehyde => N-Acetylornithine. N-Acetylornithine + 2-Oxoglutarate <=> N-Acetyl-L-glutamate 5-semialdehyde + L-Glutamate (R02283, EC 2.6.1.11). Catalysed by acetylornithine/N-succinyldiaminopimelate aminotransferase: CT694_16150, CT694_22230.
5. N-Acetylornithine => L-Ornithine. N-Acetylornithine + H2O <=> Acetate + L-Ornithine (R00669, EC 3.5.1.16). Catalysed by acetylornithine deacetylase: CT694_12185. Alternatively: N-Acetylornithine + L-Glutamate <=> L-Ornithine + N-Acetyl-L-glutamate (R02282, EC 2.3.1.35). Catalysed by glutamate N-acetyltransferase / amino-acid N-acetyltransferase: CT694_22240.

Reaction sequence 9
1. L-Methionine => S-Adenosyl-L-methionine. Orthophosphate + Diphosphate + S-Adenosyl-L-methionine <=> ATP + L-Methionine + H2O (R00177, EC 2.5.1.6). Catalysed by S-adenosylmethionine synthetase: CT694_25490.
2. S-Adenosyl-L-methionine <=> S-Adenosyl-L-homocysteine (R10404, EC 2.1.1.-). Catalysed by putative AdoMet-dependent methyltransferase: CT694_23500.
3. S-Adenosyl-L-homocysteine => S-Ribosyl-L-homocysteine. S-Adenosyl-L-homocysteine + H2O <=> S-Ribosyl-L-homocysteine + Adenine (R00194, EC 3.2.2.9). Catalysed by adenosylhomocysteine nucleosidase: mtnN (CT694_13450), CT694_15270, CT694_17590, CT694_23495.
4. S-Ribosyl-L-homocysteine => L-Homocysteine. S-Ribosyl-L-homocysteine <=> (S)-4,5-Dihydroxypentane-2,3-dione + L-Homocysteine (R01291, EC 4.4.1.21). Catalysed by S-ribosylhomocysteine lyase: CT694_25645.
5. L-Homocysteine => L-Cystathionine. O-Acetyl-L-serine + L-Homocysteine <=> L-Cystathionine + Acetate (R10305, EC 2.5.1.134). Catalysed by cystathionine beta-synthase (O-acetyl-L-serine): CT694_23490.
6. L-Cystathionine => L-Cysteine. L-Cystathionine + H2O <=> L-Cysteine + Ammonia + 2-Oxobutanoate (R01001, EC 4.4.1.1). Catalysed by cystathionine gamma-lyase / homocysteine desulfhydrase: CT694_23485.

Reaction sequence 10
1. D-Fructose 6-phosphate + D-Glyceraldehyde 3-phosphate <=> D-Erythrose 4-phosphate + D-Xylulose 5-phosphate (R01067, EC 2.2.1.1). Catalysed by transketolase: tkt (CT694_19570).
2. D-Erythrose 4-phosphate + D-Fructose 6-phosphate <=> Sedoheptulose 7-phosphate + D-Glyceraldehyde 3-phosphate. Sedoheptulose 7-phosphate + D-Glyceraldehyde 3-phosphate <=> D-Erythrose 4-phosphate + D-Fructose 6-phosphate (R08575, EC 2.2.1.2). Catalysed by transaldolase: fsa (CT694_03775), fsa (CT694_17900).
3. Sedoheptulose 7-phosphate + D-Glyceraldehyde 3-phosphate <=> D-Ribose 5-phosphate + D-Xylulose 5-phosphate (R01641, EC 2.2.1.1). Catalysed by transketolase: tkt.
4. D-Xylulose 5-phosphate <=> D-Ribulose 5-phosphate. D-Ribulose 5-phosphate <=> D-Xylulose 5-phosphate (R01529, EC 5.1.3.1). Catalysed by ribulose-phosphate 3-epimerase: CT694_20775.
5. D-Ribulose 5-phosphate <=> D-Ribose 5-phosphate. D-Ribose 5-phosphate <=> D-Ribulose 5-phosphate (R01056, EC 5.3.1.6). Catalysed by ribose 5-phosphate isomerase A: CT694_10335, CT694_14880; ribose 5-phosphate isomerase B: rpiB (CT694_28585).

Reaction sequence 11
1. Oxaloacetate + Acetyl-CoA => Citrate. Citrate + CoA <=> Acetyl-CoA + H2O + Oxaloacetate (R00351, EC 2.3.3.1, 2.3.3.5). Catalysed by citrate synthase: CT694_12400; 2-methylcitrate synthase: CT694_24540.
2. Citrate => Isocitrate. Citrate <=> cis-Aconitate + H2O (R01325, EC 4.2.1.3). Catalysed by aconitate hydratase A / 2-methylisocitrate dehydratase: acnA (CT694_19225). Then: Isocitrate <=> cis-Aconitate + H2O (R01900, EC 4.2.1.3). Catalysed by aconitate hydratase A / 2-methylisocitrate dehydratase: acnA. Alternatively: Citrate <=> Isocitrate (R01324, EC 4.2.1.3). Catalysed by aconitate hydratase A / 2-methylisocitrate dehydratase: acnA.
3. Isocitrate => 2-Oxoglutarate. Isocitrate + NADP+ <=> Oxalosuccinate + NADPH + H+ (R01899, EC 1.1.1.42). Catalysed by isocitrate dehydrogenase: CT694_24535. Then: Oxalosuccinate <=> 2-Oxoglutarate + CO2 (R00268, EC 1.1.1.42). Catalysed by isocitrate dehydrogenase: CT694_24535. Alternatively: Isocitrate + NADP+ <=> 2-Oxoglutarate + CO2 + NADPH + H+ (R00267, EC 1.1.1.42). Catalysed by isocitrate dehydrogenase: CT694_24535.

Reaction sequence 12
1. L-Glutamate => L-Glutamyl 5-phosphate. ATP + L-Glutamate <=> ADP + L-Glutamyl 5-phosphate (R00239, EC 2.7.2.11). Catalysed by glutamate 5-kinase: CT694_15970.
2. L-Glutamyl 5-phosphate => L-Glutamate 5-semialdehyde. L-Glutamate 5-semialdehyde + Orthophosphate + NADP+ <=> L-Glutamyl 5-phosphate + NADPH + H+ (R03313, EC 1.2.1.41). Catalysed by glutamate-5-semialdehyde dehydrogenase: CT694_15965.
3. L-Glutamate 5-semialdehyde => (S)-1-Pyrroline-5-carboxylate. L-Glutamate 5-semialdehyde <=> (S)-1-Pyrroline-5-carboxylate + H2O (R03314). Non-enzymatic.
4. (S)-1-Pyrroline-5-carboxylate => L-Proline. L-Proline + NADP+ <=> (S)-1-Pyrroline-5-carboxylate + NADPH + H+ (R01251, EC 1.5.1.2). Catalysed by pyrroline-5-carboxylate reductase: CT694_01140, CT694_15975, CT694_22270.

Reaction sequence 13
1. Carbamoyl phosphate + L-Ornithine => L-Citrulline. Carbamoyl phosphate + L-Ornithine <=> Orthophosphate + L-Citrulline (R01398, EC 2.1.3.3). Catalysed by ornithine carbamoyltransferase: argF (CT694_22225), argF (CT694_32370).
2. L-Citrulline + L-Aspartate => N-(L-Arginino)succinate. ATP + L-Citrulline + L-Aspartate <=> AMP + Diphosphate + N-(L-Arginino)succinate (R01954, EC 6.3.4.5). Catalysed by argininosuccinate synthase: CT694_24745.
3. N-(L-Arginino)succinate => L-Arginine + Fumarate. N-(L-Arginino)succinate <=> Fumarate + L-Arginine (R01086, EC 4.3.2.1). Catalysed by argininosuccinate lyase: CT694_18875, argH (CT694_24740).

Reaction sequence 14
1. L-Serine => O-Acetyl-L-serine. L-Serine + Acetyl-CoA <=> O-Acetyl-L-serine + CoA (R00586, EC 2.3.1.30). Catalysed by serine O-acetyltransferase: cysE (CT694_00570).
2. O-Acetyl-L-serine + Hydrogen sulfide => L-Cysteine. O-Acetyl-L-serine + Hydrogen sulfide <=> L-Cysteine + Acetate (R00897, EC 2.5.1.47). Catalysed by cysteine synthase: cysK (CT694_00395), cysK (CT694_09805).

Reaction sequence 15 (genes listed for only part of it)
1. L-Aspartate => 4-Phospho-L-aspartate. Reaction R00480 (CT694_09655, CT694_20465), as in step 1 of reaction sequence 2.
2. 4-Phospho-L-aspartate => L-Aspartate 4-semialdehyde. Reaction R02291 (CT694_12805, asd), as in step 2 of reaction sequence 2.
3. L-Aspartate 4-semialdehyde => (2S,4S)-4-Hydroxy-2,3,4,5-tetrahydrodipicolinate. Reaction R10147 (dapA, CT694_20460), as in step 3 of reaction sequence 2.
4. (2S,4S)-4-Hydroxy-2,3,4,5-tetrahydrodipicolinate => 2,3,4,5-Tetrahydrodipicolinate. Reaction R04198 (CT694_08475), as in step 4 of reaction sequence 2. Alternatively: Reaction R04199 (CT694_08475), as in step 4 of reaction sequence 2.
5. 2,3,4,5-Tetrahydrodipicolinate => N-Succinyl-2-L-amino-6-oxoheptanedioate. Reaction R04365. No gene is listed for this step.
6. N-Succinyl-2-L-amino-6-oxoheptanedioate => N-Succinyl-LL-2,6-diaminoheptanedioate. N-Succinyl-LL-2,6-diaminoheptanedioate + 2-Oxoglutarate <=> N-Succinyl-2-L-amino-6-oxoheptanedioate + L-Glutamate (R04475, EC 2.6.1.17). Catalysed by acetylornithine/N-succinyldiaminopimelate aminotransferase: CT694_16150, CT694_22230.
7. N-Succinyl-LL-2,6-diaminoheptanedioate => LL-2,6-Diaminoheptanedioate. N-Succinyl-LL-2,6-diaminoheptanedioate + H2O <=> Succinate + LL-2,6-Diaminoheptanedioate (R02734, EC 3.5.1.18). Catalysed by succinyl-diaminopimelate desuccinylase: CT694_25175.
8. LL-2,6-Diaminoheptanedioate => meso-2,6-Diaminoheptanedioate. Reaction R02735 (CT694_26420), as in step 8 of reaction sequence 2.
9. meso-2,6-Diaminoheptanedioate => L-Lysine. Reaction R00451 (lysA), as in step 9 of reaction sequence 2.

Reaction sequence 16 (genes listed for only part of it)
1. Pyruvate => (R)-2-Methylmalate. Reaction R07399. No gene is listed for this step.
2. (R)-2-Methylmalate => 2-Methylmaleate. (R)-2-Methylmalate <=> 2-Methylmaleate + H2O (R03896, EC 4.2.1.35). Catalysed by 3-isopropylmalate/(R)-2-methylmalate dehydratase large subunit: leuC (CT694_07515); 3-isopropylmalate/(R)-2-methylmalate dehydratase small subunit: leuD (CT694_07520).
3. 2-Methylmaleate => D-erythro-3-Methylmalate. 2-Methylmaleate + H2O <=> D-erythro-3-Methylmalate (R03898, EC 4.2.1.35). Catalysed by 3-isopropylmalate/(R)-2-methylmalate dehydratase large subunit: leuC; 3-isopropylmalate/(R)-2-methylmalate dehydratase small subunit: leuD.
4. D-erythro-3-Methylmalate => 2-Oxobutanoate. 2-Oxobutanoate + CO2 + NADH + H+ <=> D-erythro-3-Methylmalate + NAD+ (R00994, EC 1.1.1.85). Catalysed by 3-isopropylmalate dehydrogenase: leuB (CT694_07510).

Reaction sequence 17 (genes listed for only part of it)
1. 3-Phospho-D-glycerate <=> 3-Phosphonooxypyruvate. 3-Phospho-D-glycerate + NAD+ <=> 3-Phosphonooxypyruvate + NADH + H+ (R01513, EC 1.1.1.95). Catalysed by D-3-phosphoglycerate dehydrogenase / 2-oxoglutarate reductase: CT694_17190.
2. 3-Phosphonooxypyruvate <=> O-Phospho-L-serine. O-Phospho-L-serine + 2-Oxoglutarate <=> 3-Phosphonooxypyruvate + L-Glutamate (R04173, EC 2.6.1.52). Catalysed by phosphoserine aminotransferase: CT694_17195.
3. O-Phospho-L-serine => L-Serine. Reaction R00582. No gene is listed for this step.

Reaction sequence 18 (genes listed for only part of it)
1. D-Ribulose 5-phosphate + Formaldehyde <=> D-arabino-Hex-3-ulose 6-phosphate. Reaction R05338. No gene is listed for this step.
2. D-arabino-Hex-3-ulose 6-phosphate <=> D-Fructose 6-phosphate. Reaction R05339. No gene is listed for this step.
3. D-Fructose 6-phosphate <=> D-Fructose 1,6-bisphosphate. ATP + D-Fructose 6-phosphate <=> ADP + D-Fructose 1,6-bisphosphate (R00756, EC 2.7.1.11). Catalysed by 6-phosphofructokinase 1: pfkA (CT694_24570).
4. D-Fructose 1,6-bisphosphate <=> D-Glyceraldehyde 3-phosphate. D-Fructose 1,6-bisphosphate <=> Glycerone phosphate + D-Glyceraldehyde 3-phosphate (R01068, EC 4.1.2.13). Catalysed by fructose-bisphosphate aldolase, class II: fba (CT694_28680).

Further reactions
- N-Acetyl-L-citrulline => L-Citrulline. N-Acetyl-L-citrulline + H2O <=> Acetate + L-Citrulline (R09107, EC 3.5.1.16). Catalysed by acetylornithine deacetylase: CT694_12185.
- 2,3,4,5-Tetrahydrodipicolinate => LL-2,6-Diaminoheptanedioate. LL-2,6-Diaminoheptanedioate + 2-Oxoglutarate <=> 2,3,4,5-Tetrahydrodipicolinate + L-Glutamate + H2O (R07613, EC 2.6.1.83). Catalysed by LL-diaminopimelate aminotransferase: CT694_15455.
- L-Threonine => 2-Oxobutanoate. L-Threonine <=> 2-Oxobutanoate + Ammonia (R00996, EC 4.3.1.19). Catalysed by threonine dehydratase: CT694_09925, CT694_12985, CT694_32005, CT694_32275.
- L-Arginine => L-Ornithine + Urea. L-Arginine + H2O <=> L-Ornithine + Urea (R00551, EC 3.5.3.1). Catalysed by arginase: rocF (CT694_00955), rocF (CT694_30415).
- O-Phospho-L-homoserine => L-Threonine. O-Phospho-L-homoserine + H2O <=> L-Threonine + Orthophosphate (R01466, EC 4.2.3.1). Catalysed by threonine synthase: CT694_10750.
- Chorismate <=> Prephenate (R01715, EC 5.4.99.5). Catalysed by 3-deoxy-7-phosphoheptulonate synthase / chorismate mutase: CT694_15800, aroF.
- Prephenate => Phenylpyruvate. Prephenate <=> Phenylpyruvate + H2O + CO2 (R01373, EC 4.2.1.51). Catalysed by prephenate dehydratase: CT694_23790.
- Phenylpyruvate => L-Phenylalanine. L-Phenylalanine + 2-Oxoglutarate <=> Phenylpyruvate + L-Glutamate (R00694, EC 2.6.1.1, 2.6.1.9). Catalysed by aspartate aminotransferase: CT694_08545; histidinol-phosphate aminotransferase: CT694_08400, CT694_15785.
- Prephenate => 3-(4-Hydroxyphenyl)pyruvate. Prephenate + NAD+ <=> 3-(4-Hydroxyphenyl)pyruvate + CO2 + NADH + H+ (R01728, EC 1.3.1.12). Catalysed by prephenate dehydrogenase: CT694_15780.
- 3-(4-Hydroxyphenyl)pyruvate => L-Tyrosine. L-Tyrosine + 2-Oxoglutarate <=> 3-(4-Hydroxyphenyl)pyruvate + L-Glutamate (R00734, EC 2.6.1.1, 2.6.1.9). Catalysed by aspartate aminotransferase: CT694_08545; histidinol-phosphate aminotransferase: CT694_08400, CT694_15785.
- L-Arogenate => L-Phenylalanine. L-Arogenate <=> L-Phenylalanine + H2O + CO2 (R00691, EC 4.2.1.51). Catalysed by prephenate dehydratase: CT694_23790.
- D-Ribose 5-phosphate => 5-Phospho-alpha-D-ribose 1-diphosphate. ATP + D-Ribose 5-phosphate <=> AMP + 5-Phospho-alpha-D-ribose 1-diphosphate (R01049, EC 2.7.6.1). Catalysed by ribose-phosphate pyrophosphokinase: CT694_00295.
- Pyruvate => Oxaloacetate. ATP + Pyruvate + HCO3- <=> ADP + Orthophosphate + Oxaloacetate (R00344, EC 6.4.1.1). Catalysed by pyruvate carboxylase: pyc (CT694_21215).
- 3-Methyl-2-oxobutanoic acid => alpha-Isopropylmalate. alpha-Isopropylmalate + CoA <=> Acetyl-CoA + 3-Methyl-2-oxobutanoic acid + H2O (R01213, EC 2.3.3.13). Catalysed by 2-isopropylmalate synthase: CT694_07505.
- alpha-Isopropylmalate => (2R,3S)-3-Isopropylmalate. (2R,3S)-3-Isopropylmalate <=> alpha-Isopropylmalate (R10170, EC 4.2.1.33). Catalysed by 3-isopropylmalate/(R)-2-methylmalate dehydratase large subunit: leuC; 3-isopropylmalate/(R)-2-methylmalate dehydratase small subunit: leuD.
- (2R,3S)-3-Isopropylmalate => 4-Methyl-2-oxopentanoate. (2R,3S)-3-Isopropylmalate + NAD+ <=> 4-Methyl-2-oxopentanoate + CO2 + NADH + H+ (R10052, EC 1.1.1.85). Catalysed by 3-isopropylmalate dehydrogenase: leuB.
- L-Aspartate <=> Oxaloacetate. L-Aspartate + 2-Oxoglutarate <=> Oxaloacetate + L-Glutamate (R00355, EC 2.6.1.1). Catalysed by aspartate aminotransferase: CT694_08545.
- L-Aspartate => L-Asparagine. ATP + L-Aspartate + Ammonia <=> AMP + Diphosphate + L-Asparagine (R00483, EC 6.3.1.1). Catalysed by aspartate--ammonia ligase: CT694_09640.
- L-Aspartate => L-Asparagine. ATP + L-Aspartate + L-Glutamine + H2O <=> AMP + Diphosphate + L-Asparagine + L-Glutamate (R00578, EC 6.3.5.4). Catalysed by asparagine synthase (glutamine-hydrolysing): asnB (CT694_06280), asnB (CT694_09395), asnB (CT694_11955), asnB (CT694_31225).
- L-Glutamate => L-Glutamine. ATP + L-Glutamate + Ammonia <=> ADP + Orthophosphate + L-Glutamine (R00253, EC 6.3.1.2). Catalysed by glutamine synthetase: glnA (CT694_19955).
- L-Glutamine => L-Glutamate. 2 L-Glutamate + NADP+ <=> L-Glutamine + 2-Oxoglutarate + NADPH + H+ (R00114, EC 1.4.1.13). Catalysed by glutamate synthase (NADPH) large chain: CT694_03010.
- Glycine <=> L-Serine. 5,10-Methylenetetrahydrofolate + Glycine + H2O <=> Tetrahydrofolate + L-Serine (R00945, EC 2.1.2.1). Catalysed by glycine hydroxymethyltransferase: CT694_28575.
- L-Serine => Pyruvate. L-Serine <=> Pyruvate + Ammonia (R00220, EC 4.3.1.17, 4.3.1.19). Catalysed by L-serine dehydratase: sdaAA (CT694_17225), sdaAB (CT694_17230), sdaAA (CT694_22275), sdaAB (CT694_22280); threonine dehydratase: CT694_09925, CT694_12985, CT694_32005, CT694_32275.
- (S)-1-Pyrroline-5-carboxylate => L-Proline. L-Proline + NAD+ <=> (S)-1-Pyrroline-5-carboxylate + NADH + H+ (R01248, EC 1.5.1.2). Catalysed by pyrroline-5-carboxylate reductase: CT694_01140, CT694_15975, CT694_22270.
- O-Phospho-L-serine => L-Cysteine. O-Phospho-L-serine + Hydrogen sulfide <=> L-Cysteine + Orthophosphate (R07274, EC 2.5.1.47). Catalysed by cysteine synthase: cysK.
- L-Phenylalanine => L-Tyrosine. Tetrahydrobiopterin + L-Phenylalanine + Oxygen <=> Dihydrobiopterin + L-Tyrosine + H2O (R01795, EC 1.14.16.1). Catalysed by phenylalanine-4-hydroxylase: CT694_23410.
- L-Histidinol => L-Histidine. L-Histidinol + 2 NAD+ + H2O <=> L-Histidine + 2 NADH + 2 H+ (R01158, EC 1.1.1.23). Catalysed by histidinol dehydrogenase: hisD.
- L-Leucine <=> 4-Methyl-2-oxopentanoate. L-Leucine + 2-Oxoglutarate <=> 4-Methyl-2-oxopentanoate + L-Glutamate (R01090, EC 2.6.1.42). Catalysed by branched-chain amino acid aminotransferase: CT694_07485, CT694_09900.

This pathway is Biosynthesis of amino acids - Bacillus wiedmannii.
KEGG pathway bwd01230
Class: Pathway map

This map presents a modular architecture of the biosynthesis pathways of twenty amino acids, which may be viewed as consisting of the core part and its extensions. The core part is the KEGG module for conversion of three-carbon compounds from glyceraldehyde-3P to pyruvate, together with the pathways around serine and glycine. This KEGG module is the most conserved one in the KEGG MODULE database and is found in almost all the completely sequenced genomes. The extensions are the pathways containing the reaction modules RM001, RM033, RM032, and RM002 for biosynthesis of branched-chain amino acids (left) and basic amino acids (bottom), and the pathways for biosynthesis of histidine and aromatic amino acids (top right). It is interesting to note that the so-called essential amino acids that cannot be synthesized in human and other organisms generally appear in these extensions. Furthermore, the bottom extension of basic amino acids appears to be most divergent containing multiple pathways for lysine biosynthesis and multiple gene sets for arginine biosynthesis.

Modules complete in this genome
- Lysine biosynthesis, DAP aminotransferase pathway, aspartate => lysine (M00527)
- Valine/isoleucine biosynthesis, pyruvate => valine / 2-oxobutanoate => isoleucine (M00019)
- Cysteine biosynthesis, serine => cysteine (M00021)
- Shikimate pathway, phosphoenolpyruvate + erythrose-4P => chorismate (M00022)
- Tryptophan biosynthesis, chorismate => tryptophan (M00023)
- Histidine biosynthesis, PRPP => histidine (M00026)
- Ornithine biosynthesis, glutamate => ornithine (M00028)
- Citrate cycle, first carbon oxidation, oxaloacetate => 2-oxoglutarate (M00010)
- Glycolysis, core module involving three-carbon compounds (M00002)
- PRPP biosynthesis, ribose-5P => PRPP (M00005)
- Lysine biosynthesis, acetyl-DAP pathway, aspartate => lysine (M00525)
- Pentose phosphate pathway, non-oxidative phase, fructose-6P => ribose-5P (M00007)
- Proline biosynthesis, glutamate => proline (M00015)
- Methionine biosynthesis, aspartate => homoserine => methionine (M00017)
- Threonine biosynthesis, aspartate => homoserine => threonine (M00018)
- Isoleucine biosynthesis, threonine => 2-oxobutanoate => isoleucine (M00570)
- Leucine biosynthesis, 2-oxoisovalerate => 2-oxoisocaproate (M00432)
- Cysteine biosynthesis, methionine => cysteine (M00609)
- Arginine biosynthesis, ornithine => arginine (M00844)
